# Cysteine and methionine metabolism - Moritella sp. 24
KEGG pathway mori00270
Organism: Moritella sp. 24 (Prokaryotes > Bacteria > other Gammaproteobacteria > Alteromonadales)
The steps and any description are KEGG's general ones. This genome's genes are matched to them by orthology.
Only part of this genome's gene assignments is listed here.
Class: Metabolism > Amino acid metabolism

Cysteine and methionine are sulfur-containing amino acids. Cysteine is synthesized from serine through different pathways in different organism groups. In bacteria and plants, cysteine is converted from serine (via acetylserine) by transfer of hydrogen sulfide. In animals, methionine-derived homocysteine is used as sulfur source and its condensation product with serine (cystathionine) is converted to cysteine. Cysteine is metabolized to pyruvate in multiple routes. Methionine is an essential amino acid, which animals cannot synthesize. In bacteria and plants, methionine is synthesized from aspartate. S-Adenosylmethionine (SAM), synthesized from methionine and ATP, is a methyl group donor in many important transfer reactions including DNA methylation for regulation of gene expression. SAM may also be used to regenerate methionine in the methionine salvage pathway.

## Reactions
  5'-Methylthioadenosine => 5-Methylthio-D-ribose. 5'-Methylthioadenosine + H2O <=> Adenine + 5-Methylthio-D-ribose (R01401, EC 3.2.2.9). Catalysed by adenosylhomocysteine nucleosidase: mtnN (HWV00_16265).
  L-Aspartate => 4-Phospho-L-aspartate. ATP + L-Aspartate <=> ADP + 4-Phospho-L-aspartate (R00480, EC 2.7.2.4). Catalysed by bifunctional aspartokinase / homoserine dehydrogenase 1: thrA (HWV00_04220).
  L-Aspartate 4-semialdehyde <=> L-Homoserine. L-Homoserine + NAD+ <=> L-Aspartate 4-semialdehyde + NADH + H+ (R01773, EC 1.1.1.3). Catalysed by bifunctional aspartokinase / homoserine dehydrogenase 1: thrA.
  L-Aspartate 4-semialdehyde <=> L-Homoserine. L-Homoserine + NADP+ <=> L-Aspartate 4-semialdehyde + NADPH + H+ (R01775, EC 1.1.1.3). Catalysed by bifunctional aspartokinase / homoserine dehydrogenase 1: thrA.
  L-Cystathionine => L-Homocysteine. L-Cystathionine + H2O <=> L-Homocysteine + Ammonia + Pyruvate (R01286, EC 4.4.1.13). Catalysed by cysteine-S-conjugate beta-lyase: metC (HWV00_16705).
  S-Adenosyl-L-homocysteine => S-Ribosyl-L-homocysteine. S-Adenosyl-L-homocysteine + H2O <=> S-Ribosyl-L-homocysteine + Adenine (R00194, EC 3.2.2.9). Catalysed by adenosylhomocysteine nucleosidase: mtnN.
  L-Cysteine <=> Pyruvate. L-Cysteine + H2O <=> Hydrogen sulfide + Pyruvate + Ammonia (R00782, EC 4.4.1.13). Catalysed by cysteine-S-conjugate beta-lyase: metC.
  L-Cystine => Thiocysteine. L-Cystine + H2O <=> Pyruvate + Ammonia + Thiocysteine (R02408, EC 4.4.1.13). Catalysed by cysteine-S-conjugate beta-lyase: metC.
